AGORA2 Staphylococcus aureus PM1: Terpenoid backbone biosynthesis
Organism: Staphylococcus aureus PM1
7 reactions and 5 genes.

1. geranylgeranyltranstransferase, EC 2.5.1.81
   2-trans,6-trans,10-trans-geranylgeranyl diphosphate(3-) + Isopentenyl diphosphate → all-trans-Pentaprenyl diphosphate + Diphosphate  (cytosol)
   Genes: SAPM1_RS06020 or SAPM1_RS06010

2. trans-pentaprenyltranstransferase, EC 2.5.1.90
   Isopentenyl diphosphate + all-trans-Pentaprenyl diphosphate → all-trans-Hexaprenyl diphosphate + Diphosphate  (cytosol)
   Genes: SAPM1_RS06020 or SAPM1_RS06010

3. trans-hexaprenyltranstransferase, EC 2.5.1.30
   all-trans-Hexaprenyl diphosphate + Isopentenyl diphosphate → all-trans-Heptaprenyl diphosphate + Diphosphate  (cytosol)
   Genes: SAPM1_RS06020 and SAPM1_RS06010

4. all-trans-Heptaprenyltransferase, EC 2.5.1.90
   all-trans-Heptaprenyl diphosphate + Isopentenyl diphosphate → all-trans-Octaprenyl diphosphate + Diphosphate  (cytosol)

5. 2-C-methyl-D-erythritol 4-phosphate cytidylyltransferase, EC 2.7.7.60
   2-C-methyl-D-erythritol 4-phosphate + CTP + proton → 4-(cytidine 5-diphospho)-2-C-methyl-D-erythritol + Diphosphate  (cytosol)
   Genes: SAPM1_RS12135 or SAPM1_RS12115

6. 4-(cytidine 5-diphospho)-2-C-methyl-D-erythritol kinase, EC 2.7.1.148
   4-(cytidine 5-diphospho)-2-C-methyl-D-erythritol + ATP → 2-phospho-4-(cytidine 5-diphospho)-2-C-methyl-D-erythritol + ADP + proton  (cytosol)
   Genes: SAPM1_RS13780

7. prenyl transferase, EC 2.5.1.30
   Farnesyl diphosphate + 4 Isopentenyl diphosphate → all-trans-Heptaprenyl diphosphate + 4 Diphosphate  (cytosol)